Lactobacillus reuteri strain JCM 1081 (Tjmoutinho/Lactobacillus): Nicotinate and nicotinamide metabolism
Organism: Limosilactobacillus reuteri
13 reactions and 11 genes.
The model file names no subsystems; reactions are grouped by the subsystem or pathway that their identifiers have in BiGG, VMH, KEGG or MetaCyc, so a group may be only a fragment of its pathway.

- ATP + NAD <=> NADP + ADP + H+ in the cytosol. ATP:NAD+ 2'-phosphotransferase (EC 2.7.1.23), encoded by 1598_._309_._peg_._2414.
- H2O + 2,6-Dihydroxypseudooxynicotine <=> H+ + 2,6-Dihydroxypyridine + 4-Methylaminobutyrate in the cytosol. 2,6-dihydroxypseudooxynicotinehydrolase (EC 3.7.1.-, 3.7.1.19), encoded by 1598_._309_._peg_._1466.
- H2O + Nicotinate ribonucleotide => Phosphate + Nicotinate D-ribonucleoside in the cytosol. Nicotinate D-ribonucleotide phosphohydrolase (EC 3.1.3.5), encoded by 1598_._309_._peg_._2242.
- Phosphate + Nicotinate D-ribonucleoside <=> H+ + Niacin + Ribose 1-phosphate in the cytosol. Nicotinate D-ribonucleoside:orthophosphate ribosyltransferase (EC 2.4.2.1), encoded by 1598_._309_._peg_._1025.
- PPi + Nicotinate ribonucleotide <=> PRPP + Niacin in the cytosol. Nicotinate D-ribonucleotide:diphosphate phosphoribosyltransferase (EC 2.4.2.11), encoded by 1598_._309_._peg_._1332 or 1598_._309_._peg_._2307.
- H+ + PRPP + Quinolinate => CO2 + PPi + Nicotinate ribonucleotide in the cytosol. Nicotinate-nucleotide:pyrophosphate phosphoribosyltransferase (carboxylating) (EC 2.4.2.19), encoded by 1598_._309_._peg_._1922.
- ATP + Nicotinate ribonucleotide <=> PPi + Deamido-NAD in the cytosol. ATP:nicotinamide-nucleotide adenylyltransferase (EC 2.7.7.1, 2.7.7.18), encoded by 1598_._309_._peg_._506 or 1598_._309_._peg_._506.
- ATP + NH3 + Deamido-NAD => NAD + PPi + AMP + 2 H+ in the cytosol. deamido-NAD+:ammonia ligase (AMP-forming) (EC 6.3.1.5, 6.3.5.1), encoded by 1598_._309_._peg_._1331.
- Phosphate + N-Ribosylnicotinamide <=> H+ + Nicotinamide + Ribose 1-phosphate in the cytosol. N-Ribosylnicotinamide:orthophosphate ribosyltransferase (EC 2.4.2.1), encoded by 1598_._309_._peg_._1025.
- H2O + Nicotinamide => NH3 + Niacin in the cytosol. Nicotinamide amidohydrolase (EC 3.5.1.19, 3.5.1.4), encoded by 1598_._309_._peg_._2308.
- H2O + Nicotinamide ribonucleotide => Phosphate + N-Ribosylnicotinamide in the cytosol. Nicotinamide ribonucleotide phosphohydrolase (EC 3.1.3.5), encoded by 1598_._309_._peg_._2242.
- ATP + N-Ribosylnicotinamide <=> ADP + H+ + Nicotinamide ribonucleotide in the cytosol. ATP:N-ribosylnicotinamide 5'-phosphotransferase (EC 2.7.1.22), encoded by 1598_._309_._peg_._118.
- ATP + Nicotinamide ribonucleotide <=> NAD + PPi in the cytosol. ATP:nicotinamide-nucleotide adenylyltransferase (EC 2.7.7.1, 2.7.7.18), encoded by 1598_._309_._peg_._506.